One subsystem of Lbplantarum_w_media (Doeme/ISB18), a genome-scale metabolic model of Lactiplantibacillus plantarum WCFS1: 20 reactions and 27 genes.
The model file names no subsystems; reactions are grouped by the subsystem or pathway that their identifiers have in BiGG, VMH, KEGG or MetaCyc, so a group may be only a fragment of its pathway.

reaction | equation | compartment | EC | gene rule | PMID
phosphoribosylaminoimidazolecarboxamide formyltransferase | 10-Formyltetrahydrofolate [cytosol] + 5-Amino-1-(5-Phospho-D-ribosyl)imidazole-4-carboxamide [[] <-> 5-Formamido-1-(5-phospho-D-ribosyl)imidazole-4-carboxamide [cytosol] + 5,6,7,8-Tetrahydrofolate [cytosol] | several | 2.1.2.3 | lp_2720 | -
IMP cyclohydrolase | H2O + IMP <-> 5-Formamido-1-(5-phospho-D-ribosyl)imidazole-4-carboxamide | cytosol | 2.1.2.3, 3.5.4.10 | lp_2720 | -
phosphoribosylglycinamide formyltransferase | 10-Formyltetrahydrofolate [cytosol] + N1-(5-Phospho-D-ribosyl)glycinamide [[] <-> N2-Formyl-N1-(5-phospho-D-ribosyl)glycinamide [cytosol] + proton [cytosol] + 5,6,7,8-Tetrahydrofolate [cytosol] | several | 2.1.2.2 | lp_2721 | -
phosphoribosylformylglycinamidine synthase | ATP(4-) + N2-Formyl-N1-(5-phospho-D-ribosyl)glycinamide + L-Glutamine + H2O -> ADP + 2-(Formamido)-N1-(5-phospho-D-ribosyl)acetamidine + L-Glutamate + 2 proton + hydrogenphosphate | cytosol | 6.3.5.3 | lp_2724 and lp_2725 and lp_2726 | -
phosphoribosylaminoimidazole synthetase | ATP(4-) [cytosol] + 2-(Formamido)-N1-(5-phospho-D-ribosyl)acetamidine [cytosol] -> ADP [cytosol] + 5-amino-1-(5-phospho-D-ribosyl)imidazole [[] + proton [cytosol] + hydrogenphosphate [cytosol] | several | 6.3.3.1 | lp_2722 | -
aspartate carbamoyltransferase | L-Aspartate + Carbamoyl phosphate -> N-Carbamoyl-L-aspartate + proton + hydrogenphosphate | cytosol | 2.1.3.2 | lp_2703 | -
dihydroorotase | (S)-Dihydroorotate + H2O <-> N-Carbamoyl-L-aspartate + proton | cytosol | 3.5.2.3 | lp_2702 | -
CTP synthase glutamine | ATP(4-) + L-Glutamine + H2O + UTP -> ADP + CTP + L-Glutamate + 2 proton + hydrogenphosphate | cytosol | 6.3.4.2 | lp_0481 | -
orotidine 5 phosphate decarboxylase | proton + Orotidine 5'-phosphate -> CO2 + UMP | cytosol | 4.1.1.23 | lp_2698 | -
orotate phosphoribosyltransferase | Orotidine 5'-phosphate + Diphosphate <-> Orotate + 5-Phospho-alpha-D-ribose 1-diphosphate | cytosol | 2.4.2.10 | lp_2697 | -
glutamine phosphoribosyldiphosphate amidotransferase | L-Glutamine + H2O + 5-Phospho-alpha-D-ribose 1-diphosphate -> L-Glutamate + Diphosphate + 5-Phospho-beta-D-ribosylamine | cytosol | 2.4.2.14 | lp_2723 | -
3 5 cyclic nucleotide phosphodiesterase | 3 5 Cyclic dAMP + H2O -> dAMP + proton | cytosol | 3.1.4.17 | lp_3251 | -
3 5 cyclic nucleotide phosphodiesterase | 3 5 Cyclic IMP + H2O -> proton + IMP | cytosol | - | lp_3251 | -
adenylosuccinate synthetase | L-Aspartate + GTP + IMP -> N6-(1,2-Dicarboxyethyl)-AMP + GDP + 2 proton + hydrogenphosphate | cytosol | 6.3.4.4 | lp_3270 | -
IMP dehydrogenase | H2O + IMP + Nicotinamide adenine dinucleotide -> proton + Nicotinamide adenine dinucleotide - reduced + Xanthosine 5'-phosphate | cytosol | 1.1.1.205 | lp_3194 | -
GMP synthase glutamine hydrolysing | ATP(4-) + L-Glutamine + H2O + Xanthosine 5'-phosphate -> AMP + L-Glutamate + GMP + 2 proton + Diphosphate | cytosol | 6.3.5.2 | lp_0914 | -
guanylate kinase GMPdATP | dATP + GMP <-> dADP + GDP | cytosol | 2.7.4.8 | lp_1612 or lp_0866 | -
GMP reductase | GMP + 2 proton + Nicotinamide adenine dinucleotide phosphate - reduced -> IMP + Nicotinamide adenine dinucleotide phosphate + Ammonium | cytosol | 1.7.1.7 | lp_3271 | -
3 5 cyclic nucleotide phosphodiesterase | 3 5 Cyclic CMP + H2O -> CMP + proton | cytosol | - | lp_3251 | -
yUMP synthetase | alpha-D-Ribose 5-phosphate + Uracil <-> H2O + Pseudouridine 5'-phosphate | cytosol | - | lp_1781 or lp_2653 or lp_1076 or lp_1888 or lp_0963 or lp_1319 or lp_2032 or lp_2221 | -

Subsystem: Purine and Pyrimidine Biosynthesis